# Cardiolipin Biosynthesis CL(14:0/i-17:0/21:0/23:0) (SMP0634774)

Organism: Rattus norvegicus
Category: Metabolite Pathway / Metabolic
Propagated by homology from SMP0203869

## Summary
Cardiolipin (CL) is an important component of the inner mitochondrial membrane where it constitutes about 20% of the total lipid composition. It is essential for the optimal function of numerous enzymes that are involved in mitochondrial energy metabolism (Wikipedia). Cardiolipin biosynthesis occurs mainly in the mitochondria, but there also exists an alternative synthesis route for CDP-diacylglycerol that takes place in the endoplasmic reticulum. This second route may supplement this pathway. All membrane-localized enzymes are coloured dark green in the image. First, dihydroxyacetone phosphate (or glycerone phosphate) from glycolysis is used by the cytosolic enzyme glycerol-3-phosphate dehydrogenase [NAD(+)] to synthesize sn-glycerol 3-phosphate. Second, the mitochondrial outer membrane enzyme glycerol-3-phosphate acyltransferase esterifies an acyl-group to the sn-1 position of sn-glycerol 3-phosphate to form 1-acyl-sn-glycerol 3-phosphate (lysophosphatidic acid or LPA). Third, the enzyme 1-acyl-sn-glycerol-3-phosphate acyltransferase converts LPA into phosphatidic acid (PA or 1,2-diacyl-sn-glycerol 3-phosphate) by esterifying an acyl-group to the sn-2 position of the glycerol backbone. PA is then transferred to the inner mitochondrial membrane to continue cardiolipin synthesis. Fourth, magnesium-dependent phosphatidate cytidylyltransferase catalyzes the conversion of PA into CDP-diacylglycerol. Fifth, CDP-diacylglycerol--glycerol-3-phosphate 3-phosphatidyltransferase synthesizes phosphatidylglycerophosphate (PGP). Sixth, phosphatidylglycerophosphatase and protein-tyrosine phosphatase dephosphorylates PGP to form phosphatidylglycerol (PG). Last, cardiolipin synthase catalyzes the synthesis of cardiolipin by transferring a phosphatidyl group from a second CDP-diacylglycerol to PG. It requires a divalent metal cation cofactor.

## References
PMID 15057822, PMID 22673903, PMID 15489334, PMID 15632090